Ether lipid metabolism in Bacillus thuringiensis Bt407
Subsystem of Path2Models BMID000000142354, a genome-scale metabolic model of Bacillus thuringiensis Bt407. It holds 2 reactions and 1 gene.
The model assigns no subsystems; reactions are grouped by the KEGG pathway of their KEGG reaction, so a group may be only a fragment of its pathway. Arrows are two-way because the pipeline did not curate directions.

1. Plasmenylethanolamine ethanolamine phosphohydrolase, EC 3.1.4.3
   H(+) + phosphoethanolamine + 1-O-(alk-1-enyl)-2-O-acylglycerol <=> 1-(alk-1-enyl)-2-acyl-sn-glycero-3-phosphoethanolamine + H2O  (intracellular)
   Genes: BTB_c06910

2. R07384, EC 2.7.8.1
   H(+) + 1-(alk-1-enyl)-2-acyl-sn-glycero-3-phosphoethanolamine + CMP <=> 1-O-(alk-1-enyl)-2-O-acylglycerol + CDP-ethanolamine(1-)  (intracellular)
   Genes: BTB_c06910